A KEGG organism pathway
Organism: Streptococcus pneumoniae D39 (virulent serotype 2) (Prokaryotes > Bacteria > Bacilli > Streptococcus)
Projected from a reference pathway through KEGG orthologs, so not all of it need apply to this organism.

Reaction sequence 1:
1) Acetyl-[acyl-carrier protein] + Malonyl-[acyl-carrier protein] => Acetoacetyl-[acp]. Acetyl-[acyl-carrier protein] + Malonyl-[acyl-carrier protein] <=> Acetoacetyl-[acp] + CO2 + Acyl-carrier protein (R04355, EC 2.3.1.179). Catalysed by 3-oxoacyl-[acyl-carrier-protein] synthase II: fabF (SPD_0385).
2) Acetoacetyl-[acp] => (3R)-3-Hydroxybutanoyl-[acyl-carrier protein]. (3R)-3-Hydroxybutanoyl-[acyl-carrier protein] + NADP+ <=> Acetoacetyl-[acp] + NADPH + H+ (R04533, EC 1.1.1.100). Catalysed by 3-oxoacyl-[acyl-carrier protein] reductase: fabG (SPD_0384), SPD_0695.
3) (3R)-3-Hydroxybutanoyl-[acyl-carrier protein] => But-2-enoyl-[acyl-carrier protein]. (3R)-3-Hydroxybutanoyl-[acyl-carrier protein] <=> But-2-enoyl-[acyl-carrier protein] + H2O (R04428, EC 4.2.1.59). Catalysed by 3-hydroxyacyl-[acyl-carrier-protein] dehydratase: fabZ (SPD_0387).
4) But-2-enoyl-[acyl-carrier protein] => Butyryl-[acp]. Butyryl-[acp] + NAD+ <=> But-2-enoyl-[acyl-carrier protein] + NADH + H+ (R04429, EC 1.3.1.9). Catalysed by enoyl-[acyl-carrier protein] reductase II: fabK (SPD_0382).
5) Butyryl-[acp] + Malonyl-[acyl-carrier protein] => 3-Oxohexanoyl-[acp]. Butyryl-[acp] + Malonyl-[acyl-carrier protein] <=> 3-Oxohexanoyl-[acp] + CO2 + Acyl-carrier protein (R04952, EC 2.3.1.179). Catalysed by 3-oxoacyl-[acyl-carrier-protein] synthase II: fabF.
6) 3-Oxohexanoyl-[acp] => (3R)-3-Hydroxyhexanoyl-[acyl-carrier protein]. (3R)-3-Hydroxyhexanoyl-[acyl-carrier protein] + NADP+ <=> 3-Oxohexanoyl-[acp] + NADPH + H+ (R04953, EC 1.1.1.100). Catalysed by 3-oxoacyl-[acyl-carrier protein] reductase: fabG, SPD_0695.
7) (3R)-3-Hydroxyhexanoyl-[acyl-carrier protein] => trans-Hex-2-enoyl-[acp]. (3R)-3-Hydroxyhexanoyl-[acyl-carrier protein] <=> trans-Hex-2-enoyl-[acp] + H2O (R04954, EC 4.2.1.59). Catalysed by 3-hydroxyacyl-[acyl-carrier-protein] dehydratase: fabZ.
8) trans-Hex-2-enoyl-[acp] => Hexanoyl-[acp]. Hexanoyl-[acp] + NAD+ <=> trans-Hex-2-enoyl-[acp] + NADH + H+ (R04955, EC 1.3.1.9). Catalysed by enoyl-[acyl-carrier protein] reductase II: fabK.
9) Hexanoyl-[acp] + Malonyl-[acyl-carrier protein] => 3-Oxooctanoyl-[acp]. Hexanoyl-[acp] + Malonyl-[acyl-carrier protein] <=> 3-Oxooctanoyl-[acp] + CO2 + Acyl-carrier protein (R04957, EC 2.3.1.179). Catalysed by 3-oxoacyl-[acyl-carrier-protein] synthase II: fabF.
10) 3-Oxooctanoyl-[acp] => (3R)-3-Hydroxyoctanoyl-[acyl-carrier protein]. (3R)-3-Hydroxyoctanoyl-[acyl-carrier protein] + NADP+ <=> 3-Oxooctanoyl-[acp] + NADPH + H+ (R04536, EC 1.1.1.100). Catalysed by 3-oxoacyl-[acyl-carrier protein] reductase: fabG, SPD_0695.
11) (3R)-3-Hydroxyoctanoyl-[acyl-carrier protein] => trans-Oct-2-enoyl-[acp]. (3R)-3-Hydroxyoctanoyl-[acyl-carrier protein] <=> trans-Oct-2-enoyl-[acp] + H2O (R04537, EC 4.2.1.59). Catalysed by 3-hydroxyacyl-[acyl-carrier-protein] dehydratase: fabZ.
12) trans-Oct-2-enoyl-[acp] => Octanoyl-[acp]. Octanoyl-[acp] + NAD+ <=> trans-Oct-2-enoyl-[acp] + NADH + H+ (R04958, EC 1.3.1.9). Catalysed by enoyl-[acyl-carrier protein] reductase II: fabK.
13) Octanoyl-[acp] + Malonyl-[acyl-carrier protein] => 3-Oxodecanoyl-[acp]. Octanoyl-[acp] + Malonyl-[acyl-carrier protein] <=> 3-Oxodecanoyl-[acp] + CO2 + Acyl-carrier protein (R04960, EC 2.3.1.179). Catalysed by 3-oxoacyl-[acyl-carrier-protein] synthase II: fabF.
14) 3-Oxodecanoyl-[acp] => (3R)-3-Hydroxydecanoyl-[acyl-carrier protein]. (3R)-3-Hydroxydecanoyl-[acyl-carrier protein] + NADP+ <=> 3-Oxodecanoyl-[acp] + NADPH (R04534, EC 1.1.1.100). Catalysed by 3-oxoacyl-[acyl-carrier protein] reductase: fabG, SPD_0695.
15) (3R)-3-Hydroxydecanoyl-[acyl-carrier protein] => trans-Dec-2-enoyl-[acp]. (3R)-3-Hydroxydecanoyl-[acyl-carrier protein] <=> trans-Dec-2-enoyl-[acp] + H2O (R04535, EC 4.2.1.59). Catalysed by 3-hydroxyacyl-[acyl-carrier-protein] dehydratase: fabZ.
16) trans-Dec-2-enoyl-[acp] => Decanoyl-[acp]. Decanoyl-[acp] + NAD+ <=> trans-Dec-2-enoyl-[acp] + NADH + H+ (R04961, EC 1.3.1.9). Catalysed by enoyl-[acyl-carrier protein] reductase II: fabK.
17) Decanoyl-[acp] + Malonyl-[acyl-carrier protein] => 3-Oxododecanoyl-[acp]. Decanoyl-[acp] + Malonyl-[acyl-carrier protein] <=> 3-Oxododecanoyl-[acp] + CO2 + Acyl-carrier protein (R04963, EC 2.3.1.179). Catalysed by 3-oxoacyl-[acyl-carrier-protein] synthase II: fabF.
18) 3-Oxododecanoyl-[acp] => (3R)-3-Hydroxydodecanoyl-[acyl-carrier protein]. (3R)-3-Hydroxydodecanoyl-[acyl-carrier protein] + NADP+ <=> 3-Oxododecanoyl-[acp] + NADPH + H+ (R04964, EC 1.1.1.100). Catalysed by 3-oxoacyl-[acyl-carrier protein] reductase: fabG, SPD_0695.
19) (3R)-3-Hydroxydodecanoyl-[acyl-carrier protein] => trans-Dodec-2-enoyl-[acp]. (3R)-3-Hydroxydodecanoyl-[acyl-carrier protein] <=> trans-Dodec-2-enoyl-[acp] + H2O (R04965, EC 4.2.1.59). Catalysed by 3-hydroxyacyl-[acyl-carrier-protein] dehydratase: fabZ.
20) trans-Dodec-2-enoyl-[acp] => Dodecanoyl-[acyl-carrier protein]. Dodecanoyl-[acyl-carrier protein] + NAD+ <=> trans-Dodec-2-enoyl-[acp] + NADH + H+ (R04724, EC 1.3.1.9). Catalysed by enoyl-[acyl-carrier protein] reductase II: fabK.
21) Dodecanoyl-[acyl-carrier protein] + Malonyl-[acyl-carrier protein] => 3-Oxotetradecanoyl-[acp]. Dodecanoyl-[acyl-carrier protein] + Malonyl-[acyl-carrier protein] <=> 3-Oxotetradecanoyl-[acp] + CO2 + Acyl-carrier protein (R04726, EC 2.3.1.179). Catalysed by 3-oxoacyl-[acyl-carrier-protein] synthase II: fabF.
22) 3-Oxotetradecanoyl-[acp] => (3R)-3-Hydroxytetradecanoyl-[acyl-carrier protein]. (3R)-3-Hydroxytetradecanoyl-[acyl-carrier protein] + NADP+ <=> 3-Oxotetradecanoyl-[acp] + NADPH + H+ (R04566, EC 1.1.1.100). Catalysed by 3-oxoacyl-[acyl-carrier protein] reductase: fabG, SPD_0695.
23) (3R)-3-Hydroxytetradecanoyl-[acyl-carrier protein] => trans-Tetradec-2-enoyl-[acp]. (3R)-3-Hydroxytetradecanoyl-[acyl-carrier protein] <=> trans-Tetradec-2-enoyl-[acp] + H2O (R04568, EC 4.2.1.59). Catalysed by 3-hydroxyacyl-[acyl-carrier-protein] dehydratase: fabZ.
24) trans-Tetradec-2-enoyl-[acp] => Tetradecanoyl-[acp]. Tetradecanoyl-[acp] + NAD+ <=> trans-Tetradec-2-enoyl-[acp] + NADH + H+ (R04966, EC 1.3.1.9). Catalysed by enoyl-[acyl-carrier protein] reductase II: fabK.
25) Tetradecanoyl-[acp] + Malonyl-[acyl-carrier protein] => 3-Oxohexadecanoyl-[acp]. Tetradecanoyl-[acp] + Malonyl-[acyl-carrier protein] <=> 3-Oxohexadecanoyl-[acp] + CO2 + Acyl-carrier protein (R04968, EC 2.3.1.179). Catalysed by 3-oxoacyl-[acyl-carrier-protein] synthase II: fabF.
26) 3-Oxohexadecanoyl-[acp] => (3R)-3-Hydroxypalmitoyl-[acyl-carrier protein]. (3R)-3-Hydroxypalmitoyl-[acyl-carrier protein] + NADP+ <=> 3-Oxohexadecanoyl-[acp] + NADPH + H+ (R04543, EC 1.1.1.100). Catalysed by 3-oxoacyl-[acyl-carrier protein] reductase: fabG, SPD_0695.
27) (3R)-3-Hydroxypalmitoyl-[acyl-carrier protein] => trans-Hexadec-2-enoyl-[acp]. (3R)-3-Hydroxypalmitoyl-[acyl-carrier protein] <=> trans-Hexadec-2-enoyl-[acp] + H2O (R04544, EC 4.2.1.59). Catalysed by 3-hydroxyacyl-[acyl-carrier-protein] dehydratase: fabZ.
28) trans-Hexadec-2-enoyl-[acp] => Hexadecanoyl-[acp]. Hexadecanoyl-[acp] + NAD+ <=> trans-Hexadec-2-enoyl-[acp] + NADH + H+ (R04969, EC 1.3.1.9). Catalysed by enoyl-[acyl-carrier protein] reductase II: fabK.

Reaction sequence 2 (genes listed for only part of it):
1) Acetyl-CoA => Malonyl-CoA. ATP + Acetyl-CoA + HCO3- <=> ADP + Orthophosphate + Malonyl-CoA (R00742, EC 6.4.1.2). Catalysed by acetyl-CoA carboxylase, biotin carboxylase subunit: accC (SPD_0388); acetyl-CoA carboxylase carboxyl transferase subunit alpha: accA (SPD_0390); acetyl-CoA carboxylase carboxyl transferase subunit beta: accD (SPD_0389); acetyl-CoA carboxylase biotin carboxyl carrier protein: accB (SPD_0386).
2) Malonyl-CoA => Malonyl-[acyl-carrier protein]. Malonyl-CoA + Acyl-carrier protein <=> CoA + Malonyl-[acyl-carrier protein] (R01626, EC 2.3.1.39). Catalysed by [acyl-carrier-protein] S-malonyltransferase: fabD (SPD_0383).
3) From the substrate of step 1: Acetyl-CoA => Acetyl-[acyl-carrier protein]. Reaction R01624. No gene is listed for this step.
4) Acetyl-[acyl-carrier protein] + Malonyl-[acyl-carrier protein] => Acetoacetyl-[acp]. Reaction R04355 (fabF), as in step 1 of reaction sequence 1.
  Alternative to steps 3-4: Acetyl-CoA + Malonyl-[acyl-carrier protein] => Acetoacetyl-[acp]. Acetyl-CoA + Malonyl-[acyl-carrier protein] <=> Acetoacetyl-[acp] + CoA + CO2 (R10707, EC 2.3.1.180). Catalysed by 3-oxoacyl-[acyl-carrier-protein] synthase III: fabH (SPD_0380).

Further reactions:
  Hexadecanoic acid => Palmitoyl-CoA. ATP + Hexadecanoic acid + CoA <=> AMP + Palmitoyl-CoA + Diphosphate (R01280, EC 6.2.1.3). Catalysed by long-chain-fatty-acid---CoA ligase: SPD_0945.
  Hexadecanoyl-[acp] => 3-Oxostearoyl-[acp]. Hexadecanoyl-[acp] + Malonyl-[acyl-carrier protein] <=> 3-Oxostearoyl-[acp] + Acyl-carrier protein + CO2 (R07762, EC 2.3.1.179). Catalysed by 3-oxoacyl-[acyl-carrier-protein] synthase II: fabF.
  3-Oxostearoyl-[acp] => (3R)-3-Hydroxyoctadecanoyl-[acyl-carrier protein]. 3-Oxostearoyl-[acp] + NADPH + H+ <=> (3R)-3-Hydroxyoctadecanoyl-[acyl-carrier protein] + NADP+ (R07763, EC 1.1.1.100). Catalysed by 3-oxoacyl-[acyl-carrier protein] reductase: fabG, SPD_0695.
  (3R)-3-Hydroxyoctadecanoyl-[acyl-carrier protein] => (2E)-Octadecenoyl-[acp]. (3R)-3-Hydroxyoctadecanoyl-[acyl-carrier protein] <=> (2E)-Octadecenoyl-[acp] + H2O (R07764, EC 2.3.1.-, 4.2.1.-). Catalysed by 3-hydroxyacyl-[acyl-carrier-protein] dehydratase: fabZ.
  (2E)-Octadecenoyl-[acp] => Octadecanoyl-[acyl-carrier protein]. (2E)-Octadecenoyl-[acp] + NADH + H+ <=> Octadecanoyl-[acyl-carrier protein] + NAD+ (R07765, EC 1.3.1.9). Catalysed by enoyl-[acyl-carrier protein] reductase II: fabK.

The pathway described above: Fatty acid metabolism - Streptococcus pneumoniae D39 (virulent serotype 2)
KEGG pathway spd01212
Class: Pathway map

Modules complete in this genome:
  beta-Oxidation, acyl-CoA synthesis (M00086)
  Fatty acid biosynthesis, initiation (M00082)
  Fatty acid biosynthesis, elongation (M00083)
